Corynebacterium glutamicum (jmcamza/biotech-strains-gems): Pentose phosphate pathway
Organism: Corynebacterium glutamicum
8 reactions and 7 genes.
The model file names no subsystems; reactions are grouped by the subsystem or pathway that their identifiers have in BiGG, VMH, KEGG or MetaCyc, so a group may be only a fragment of its pathway.

1. Glucose 6-phosphate dehydrogenase, EC 1.1.1.49
   D-Glucose 6-phosphate + NADP+ <-> 6-phospho-D-glucono-1,5-lactone + H+ + NADPH  (cytosol)
   Genes: WP_038584208.1

2. 6-phosphogluconolactonase, EC 3.1.1.31
   6-phospho-D-glucono-1,5-lactone + H2O -> 6-Phospho-D-gluconate + H+  (cytosol)
   Genes: WP_003862263.1

3. Phosphogluconate dehydrogenase, EC 1.1.1.44
   6-Phospho-D-gluconate + NADP+ -> CO2 + NADPH + D-Ribulose 5-phosphate  (cytosol)
   Genes: WP_003863756.1

4. Ribulose 5-phosphate 3-epimerase, EC 5.1.3.1
   D-Ribulose 5-phosphate <-> D-Xylulose 5-phosphate  (cytosol)
   Genes: WP_011014472.1

5. Transketolase, EC 2.2.1.1
   Alpha-D-Ribose 5-phosphate + D-Xylulose 5-phosphate <-> Glyceraldehyde 3-phosphate + Sedoheptulose 7-phosphate  (cytosol)
   Genes: WP_038584201.1

6. Transaldolase, EC 2.2.1.2
   Glyceraldehyde 3-phosphate + Sedoheptulose 7-phosphate <-> D-Erythrose 4-phosphate + D-Fructose 6-phosphate  (cytosol)
   Genes: WP_038584206.1

7. Transketolase, EC 2.2.1.1
   D-Erythrose 4-phosphate + D-Xylulose 5-phosphate <-> D-Fructose 6-phosphate + Glyceraldehyde 3-phosphate  (cytosol)
   Genes: WP_038584201.1

8. Ribose-5-phosphate isomerase, EC 5.3.1.6
   Alpha-D-Ribose 5-phosphate <-> D-Ribulose 5-phosphate  (cytosol)
   Genes: WP_003859211.1